One subsystem of The Consensus Genome-Scale Metabolic Model of Yeast (ankueken/concordant_complexes), a genome-scale metabolic model of Saccharomyces cerevisiae S288C: 50 reactions and 39 genes.

- 5-(methylsulfanyl)-2,3-dioxopentyl phosphate + 3 H2O → 4-methylthio-2-oxobutanoate + formate + 6 H+ + phosphate in the cytoplasm. 2,3-diketo-5-methylthio-1-phosphopentane degradation reaction, encoded by UTR4 and ADI1.
- (2S)-2-isopropyl-3-oxosuccinate + H+ → 4-methyl-2-oxopentanoate + CO2 in the cytoplasm. 2-oxo-4-methyl-3-carboxypentanoate decarboxylation, encoded by BAT2.
- 2-oxoglutarate + L-leucine ⇌ 4-methyl-2-oxopentanoate + L-glutamate in the cytoplasm. leucine transaminase, encoded by BAT2.
- 2-oxoadipic acid + L-glutamate ⇌ 2-oxoglutarate + L-2-aminoadipate in the cytoplasm. 2-aminoadipate transaminase, encoded by YER152C or ARO8 or BNA3.
- 2-oxoglutarate + L-aspartate ⇌ L-glutamate + oxaloacetate in the cytoplasm. aspartate transaminase, encoded by AAT2.
- ATP + L-cysteine + L-glutamate → ADP + H+ + L-gamma-glutamyl-L-cysteine + phosphate in the cytoplasm. gamma-glutamylcysteine synthetase, encoded by GSH1.
- ATP + L-gamma-glutamyl-L-cysteine + L-glycine → ADP + glutathione + H+ + phosphate in the cytoplasm. glutathione synthetase, encoded by GSH2.
- 2-oxoglutarate + L-isoleucine ⇌ (S)-3-methyl-2-oxopentanoate + L-glutamate in the cytoplasm. isoleucine transaminase, encoded by BAT2.
- 2-oxoglutarate + L-phenylalanine ⇌ keto-phenylpyruvate + L-glutamate in the cytoplasm. phenylalanine transaminase, encoded by ARO8. NOTES: MetaNetX ID curated (PR #220)
- 3-(4-hydroxyphenyl)pyruvate + L-glutamate ⇌ 2-oxoglutarate + L-tyrosine in the cytoplasm. tyrosine transaminase, encoded by ARO8.
- 2-oxoglutarate + erythro-4-hydroxy-L-glutamic acid → 4-hydroxy-2-oxoglutarate + L-glutamate in the cytoplasm. L-erythro-4-hydroxyglutamate:2-oxoglutarate aminotransferase, encoded by AAT2.
- 2-oxoglutarate + L-valine ⇌ 3-methyl-2-oxobutanoate + L-glutamate in the cytoplasm. valine transaminase, encoded by BAT2.
- 2-oxoglutarate + L-tryptophan → indole-3-pyruvate + L-glutamate in the cytoplasm. tryptophan transaminase, encoded by ARO8.
- (S)-malate + NAD ⇌ H+ + NADH + oxaloacetate in the cytoplasm. malate dehydrogenase, cytoplasmic, encoded by MDH2.
- (2S)-2-isopropyl-3-oxosuccinate + H+ → 4-methyl-2-oxopentanoate + CO2 in the mitochondrion. 2-oxo-4-methyl-3-carboxypentanoate decarboxylation, encoded by BAT1.
- 2-oxoglutarate + L-leucine ⇌ 4-methyl-2-oxopentanoate + L-glutamate in the mitochondrion. leucine transaminase, encoded by BAT1.
- L-glutamate + oxaloacetate → 2-oxoglutarate + L-aspartate in the mitochondrion. aspartate transaminase, encoded by AAT1.
- 2-oxoglutarate + L-isoleucine ⇌ (S)-3-methyl-2-oxopentanoate + L-glutamate in the mitochondrion. isoleucine transaminase, encoded by BAT1.
- 2-oxoglutarate + L-valine ⇌ 3-methyl-2-oxobutanoate + L-glutamate in the mitochondrion. valine transaminase, mitochondiral, encoded by BAT1.
- 2-oxoglutarate + erythro-4-hydroxy-L-glutamic acid → 4-hydroxy-2-oxoglutarate + L-glutamate in the mitochondrion. L-erythro-4-hydroxyglutamate:2-oxoglutarate aminotransferase, encoded by AAT1.
- ATP + L-aspartate → 4-phospho-L-aspartate + ADP in the cytoplasm. aspartate kinase, encoded by HOM3.
- 4-phospho-L-aspartate + H+ + NADPH → L-aspartate 4-semialdehyde + NADP(+) + phosphate in the cytoplasm. aspartate-semialdehyde dehydrogenase, encoded by HOM2.
- H+ + L-aspartate 4-semialdehyde + NADH → L-homoserine + NAD in the cytoplasm. homoserine dehydrogenase (NADH), encoded by HOM6.
- acetyl-CoA + L-homoserine → CoA + O-acetyl-L-homoserine in the cytoplasm. homoserine O-trans-acetylase, encoded by MET2.
- L-cysteine + O-acetyl-L-homoserine → acetate + H+ + L-cystathionine in the cytoplasm. cystathionine gamma-synthase, encoded by STR2.
- H2O + L-cystathionine → ammonium + L-homocysteine + pyruvate in the cytoplasm. cystathionine b-lyase, encoded by IRC7 or STR3.
- 5-methyltetrahydropteroyltri-L-glutamic acid + L-homocysteine → L-methionine + tetrahydropteroyltri-L-glutamic acid in the cytoplasm. 5-methyltetrahydropteroyltriglutamate-homocysteine S-methyltransferase, encoded by MET6.
- ATP + H2O + L-methionine → diphosphate + phosphate + S-adenosyl-L-methionine in the cytoplasm. methionine adenosyltransferase, encoded by SAM2 or SAM1.
- H+ + S-adenosyl-L-methionine → CO2 + S-adenosylmethioninamine in the cytoplasm. adenosylmethionine decarboxylase, encoded by SPE2.
- putrescine + S-adenosylmethioninamine → 5'-S-methyl-5'-thioadenosine + H+ + spermidine in the cytoplasm. spermidine synthase, encoded by SPE3.
- 5'-S-methyl-5'-thioadenosine + phosphate → adenine + S-methyl-5-thio-alpha-D-ribose 1-phosphate in the cytoplasm. 5'-methylthioadenosine phosphorylase, encoded by MEU1.
- S-adenosylmethioninamine + spermidine → 5'-S-methyl-5'-thioadenosine + H+ + spermine in the cytoplasm. spermine synthase, encoded by SPE4.
- L-homocysteine + S-adenosyl-L-methionine → H+ + L-methionine + S-adenosyl-L-homocysteine in the cytoplasm. homocysteine S-methyltransferase, encoded by MHT1 or SAM4.
- H2O + S-adenosyl-L-homocysteine → adenosine + L-homocysteine in the cytoplasm. adenosylhomocysteinase, encoded by SAH1.
- L-homocysteine + L-serine → H2O + L-cystathionine in the cytoplasm. cystathionine beta-synthase, encoded by CYS4.
- H2O + L-cystathionine → 2-oxobutanoate + ammonium + L-cysteine in the cytoplasm. cystathionine g-lyase, encoded by CYS3.
- L-cysteine + O-succinyl-L-homoserine ⇌ H+ + L-cystathionine + succinate in the cytoplasm. O-succinylhomoserine lyase (L-cysteine), encoded by HSU1 or YML082W or CYS3.
- 5-methyltetrahydrofolate + L-homocysteine → L-methionine + THF in the cytoplasm. methionine synthase, encoded by MET6. NOTES: model.S(601,584) curated (PR #222)
- methanethiol + O-acetyl-L-homoserine → acetate + H+ + L-methionine in the cytoplasm. O-acetylhomoserine (thiol)-lyase, encoded by MET17.
- hydrogen sulfide + O-acetyl-L-homoserine → acetate + L-homocysteine in the cytoplasm. O-acetylhomoserine (thiol)-lyase, encoded by MET17. NOTES: model.S(601,655) curated (PR #222)
- H+ + L-aspartate 4-semialdehyde + NADPH → L-homoserine + NADP(+) in the cytoplasm. homoserine dehydrogenase (NADP), encoded by HOM6.
- hydrogen sulfide + O-acetyl-L-serine → acetate + L-cysteine in the cytoplasm. cysteine synthase, encoded by MET17. NOTES: model.S(601,277) curated (PR #222)
- L-serine → ammonium + pyruvate in the cytoplasm. L-serine deaminase, encoded by CHA1.
- L-threonine → 2-oxobutanoate + ammonium in the cytoplasm. L-threonine deaminase, encoded by CHA1.
- (S)-malate + NAD ⇌ H+ + NADH + oxaloacetate in the mitochondrion. malate dehydrogenase, encoded by MDH1.
- (S)-malate + NAD ⇌ H+ + NADH + oxaloacetate in the peroxisome. malate dehydrogenase, peroxisomal, encoded by MDH3.
- 2-oxoglutarate + L-aspartate ⇌ L-glutamate + oxaloacetate in the peroxisome. aspartate transaminase, encoded by AAT2.
- 3-(4-hydroxyphenyl)pyruvate + L-glutamate → 2-oxoglutarate + L-tyrosine in the peroxisome. tyrosine transaminase, encoded by AAT2.
- 2-oxoglutarate + erythro-4-hydroxy-L-glutamic acid → 4-hydroxy-2-oxoglutarate + L-glutamate in the peroxisome. L-erythro-4-hydroxyglutamate:2-oxoglutarate aminotransferase, encoded by AAT2.
- nicotinamide ribose + phosphate → alpha-D-ribose 1-phosphate(2-) + H+ + nicotinamide in the cytoplasm. purine-nucleoside phosphorylase, encoded by URH1 and MEU1 and PNP1.

Genes: UTR4, ADI1, YER152C, ARO8, BNA3, BAT2, BAT1, MEU1, MET6, SAH1, SPE2, HOM3, AAT2, AAT1, HOM2, IRC7, STR3, CYS4, CYS3, STR2, MET17, GSH1, GSH2, MHT1, SAM4, HOM6, MET2, CHA1, MDH1, MDH2, MDH3, SAM2, SAM1, HSU1, YML082W, URH1, PNP1, SPE3, SPE4

Subsystem: Cysteine and methionine metabolism